One subsystem of 116085.174 (emmamglass/ProbioticsAndWomensHealth), a genome-scale metabolic model of Pseudocoprococcus catus: 12 reactions and 13 genes.
The model file names no subsystems; reactions are grouped by the subsystem or pathway that their identifiers have in BiGG, VMH, KEGG or MetaCyc, so a group may be only a fragment of its pathway.
Gene identifiers with a prefix, such as cct:CC1_12630, appear to be sequence matches in KEGG and can belong to other species.

- 4--cytidine5-diphospho-2-C-methyl-D-erythritol + ATP ⇌ 2-phospho-4--cytidine5-diphospho-2-C-methyl-D-erythritol + ADP + H+ in the cytosol. Cdp-Me Kinase (EC 2.7.1.148), encoded by cct:CC1_12630.
- 2-C-methyl-D-erythritol4-phosphate + NADP ⇌ NADPH + H+ + 1-deoxy-D-xylulose5-phosphate in the cytosol. 1-Deoxy-D-xylulose-5-phosphate isomeroreductase (EC 1.1.1.267), encoded by rto:RTO_26180.
- 2-C-methyl-D-erythritol2-4-cyclodiphosphate + 2 H+ + 2 Reducedferredoxin ⇌ H2O + 1-Hydroxy-2-methyl-2-butenyl 4-diphosphate + 2 Oxidizedferredoxin in the cytosol. (E)-4-hydroxy-3-methylbut-2-en-1-yl-diphosphate:oxidized ferredoxin (EC 1.17.7.1), encoded by cct:CC1_29910.
- 1-Hydroxy-2-methyl-2-butenyl 4-diphosphate + NADH + H+ → DMAPP + H2O + NAD in the cytosol. (E)-4-hydroxy-3-methylbut-2-en-1-yl diphosphate reductase (EC 1.17.1.2), encoded by piv:NCTC13079_00754 or sth:STH1670.
- Isopentenyldiphosphate ⇌ DMAPP in the cytosol. Isopentenylpyrophosphate Isomerase (EC 5.3.3.2), encoded by dbr:Deba_2887 or cagg:HYG79_05200.
- Isopentenyldiphosphate + DMAPP → PPi + H+ + Geranyldiphosphate in the cytosol. (2E,6E)-farnesyl diphosphate synthetase (EC 2.5.1.1), encoded by cct:CC1_01140.
- Geranyldiphosphate + Isopentenyldiphosphate → PPi + H+ + Farnesyldiphosphate in the cytosol. (2E,6E)-farnesyl diphosphate synthase (EC 2.5.1.10), encoded by cct:CC1_01140.
- 4 Isopentenyldiphosphate + Farnesyldiphosphate → all-trans-Heptaprenyl diphosphate + 4 PPi + 4 H+ in the cytosol. Heppp Synthase (EC 2.5.1.30), encoded by cct:CC1_33300 or sth:STH903 or cni:Calni_0557.
- Isopentenyldiphosphate + Farnesyldiphosphate → Geranylgeranyl diphosphate + PPi + H+ in the cytosol. Trans,Trans-Farnesyl-Diphosphate:Isopentenyl-Diphosphate Farnesyltranstransferase (EC 2.5.1.29), encoded by cct:CC1_01140.
- NADPH + H+ + 1-Hydroxy-2-methyl-2-butenyl 4-diphosphate → H2O + NADP + Isopentenyldiphosphate in the cytosol. (E)-4-hydroxy-3-methylbut-2-en-1-yl diphosphate reductase (EC 1.17.1.2), encoded by piv:NCTC13079_00754 or sth:STH1670.
- trans,trans,cis-Geranylgeranyl diphosphate + 7 Isopentenyldiphosphate → Bactoprenyl diphosphate + 7 PPi + 7 H+ in the cytosol. Di-Trans,Poly-Cis-Decaprenyl-Diphosphate:Isopentenyl-Diphosphate (EC 2.5.1.31), encoded by cct:CC1_29870.
- CMP + 2-C-methyl-D-erythritol2-4-cyclodiphosphate → 2-phospho-4--cytidine5-diphospho-2-C-methyl-D-erythritol in the cytosol. 2-C-methyl-D-erythritol 2,4-cyclodiphosphate synthase (EC 4.6.1.12), encoded by cct:CC1_20450.

Genes: cct:CC1_12630, cct:CC1_33300, sth:STH903, cni:Calni_0557, piv:NCTC13079_00754, sth:STH1670, rto:RTO_26180, cct:CC1_29870, cct:CC1_29910, dbr:Deba_2887, cagg:HYG79_05200, cct:CC1_20450, cct:CC1_01140

Subsystem: Terpenoid backbone biosynthesis